Metabolic pathways - Psychrobacillus sp. AK 1817 (part 3 of 6)
KEGG pathway psyh01100
Organism: Psychrobacillus sp. AK 1817 (Prokaryotes > Bacteria > Bacilli > Psychrobacillus)
The steps and any description are KEGG's general ones. This genome's genes are matched to them by orthology.

[Arginine biosynthesis, ornithine => arginine (module M00844, complete in this genome)]
(1) Carbamoyl phosphate + L-Ornithine <=> L-Citrulline. Carbamoyl phosphate + L-Ornithine <=> Orthophosphate + L-Citrulline (R01398, EC 2.1.3.3). Catalysed by ornithine carbamoyltransferase: argF (D0S48_20035).
(2) L-Citrulline + L-Aspartate <=> N-(L-Arginino)succinate. ATP + L-Citrulline + L-Aspartate <=> AMP + Diphosphate + N-(L-Arginino)succinate (R01954, EC 6.3.4.5). Catalysed by argininosuccinate synthase: D0S48_02025.
(3) N-(L-Arginino)succinate <=> L-Arginine + Fumarate. N-(L-Arginino)succinate <=> Fumarate + L-Arginine (R01086, EC 4.3.2.1). Catalysed by argininosuccinate lyase: argH (D0S48_02030).

[Lipoic acid biosynthesis, animals and bacteria, octanoyl-ACP => dihydrolipoyl-H => dihydrolipoyl-E2 (module M00883, complete in this genome)]
(1) Octanoyl-[acp] <=> [Glycine cleavage system H]-N6-octanoyl-L-lysine. Octanoyl-[acp] + Glycine cleavage system H <=> [Glycine cleavage system H]-N6-octanoyl-L-lysine + Acyl-carrier protein (R12428, EC 2.3.1.181). Catalysed by lipoyl(octanoyl) transferase: D0S48_01105.
(2) [Glycine cleavage system H]-N6-octanoyl-L-lysine <=> Dihydrolipoylprotein. [Glycine cleavage system H]-N6-octanoyl-L-lysine + [Fe-S] cluster scaffold protein carrying a [4Fe-4S]2+ cluster + 2 S-Adenosyl-L-methionine + 2 Reduced [2Fe-2S] ferredoxin + 8 H+ <=> Dihydrolipoylprotein + [Fe-S] cluster scaffold protein + 2 Hydrogen sulfide + 4 Fe2+ + 2 L-Methionine + 2 5'-Deoxyadenosine + 2 Oxidized [2Fe-2S] ferredoxin (R12424, EC 2.8.1.8). Catalysed by lipoyl synthase: lipA (D0S48_18735).
(3) Dihydrolipoylprotein <=> Enzyme N6-(dihydrolipoyl)lysine. Dihydrolipoylprotein + Lipoyl-carrier protein E2 <=> Glycine cleavage system H + Enzyme N6-(dihydrolipoyl)lysine (R12432, EC 2.3.1.204). Catalysed by lipoyl-[GcvH]:protein N-lipoyltransferase: D0S48_09270.

[Cysteine biosynthesis, serine => cysteine (module M00021, complete in this genome)]
(1) L-Serine <=> O-Acetyl-L-serine. L-Serine + Acetyl-CoA <=> O-Acetyl-L-serine + CoA (R00586, EC 2.3.1.30). Catalysed by serine O-acetyltransferase: cysE (D0S48_13035).
(2) O-Acetyl-L-serine + Hydrogen sulfide <=> L-Cysteine. O-Acetyl-L-serine + Hydrogen sulfide <=> L-Cysteine + Acetate (R00897, EC 2.5.1.47). Catalysed by cysteine synthase: cysK (D0S48_11900).

[Phosphate acetyltransferase-acetate kinase pathway, acetyl-CoA => acetate (module M00579, complete in this genome)]
(1) Acetyl-CoA <=> Acetyl phosphate. Acetyl-CoA + Orthophosphate <=> CoA + Acetyl phosphate (R00230, EC 2.3.1.8). Catalysed by phosphate acetyltransferase: pta (D0S48_09275).
(2) Acetyl phosphate <=> Acetate. ATP + Acetate <=> ADP + Acetyl phosphate (R00315, EC 2.7.2.1). Catalysed by acetate kinase: D0S48_19775.

[Tetrahydrofolate biosynthesis, GTP => THF (module M00126, partly present)]
(1) GTP <=> Formamidopyrimidine nucleoside triphosphate. GTP + H2O <=> Formamidopyrimidine nucleoside triphosphate (R00428, EC 3.5.4.16). Catalysed by GTP cyclohydrolase IA: folE (D0S48_03695).
(2) Formamidopyrimidine nucleoside triphosphate <=> 2,5-Diaminopyrimidine nucleoside triphosphate. Formamidopyrimidine nucleoside triphosphate + H2O <=> 2,5-Diaminopyrimidine nucleoside triphosphate + Formate (R05046, EC 3.5.4.16). Catalysed by GTP cyclohydrolase IA: folE.
(3) 2,5-Diaminopyrimidine nucleoside triphosphate <=> 2,5-Diamino-6-(5'-triphosphoryl-3',4'-trihydroxy-2'-oxopentyl)-amino-4-oxopyrimidine (R05048, EC 3.5.4.16). Catalysed by GTP cyclohydrolase IA: folE.
(4) 2,5-Diamino-6-(5'-triphosphoryl-3',4'-trihydroxy-2'-oxopentyl)-amino-4-oxopyrimidine <=> 7,8-Dihydroneopterin 3'-triphosphate. 7,8-Dihydroneopterin 3'-triphosphate + H2O <=> 2,5-Diamino-6-(5'-triphosphoryl-3',4'-trihydroxy-2'-oxopentyl)-amino-4-oxopyrimidine (R04639, EC 3.5.4.16). Catalysed by GTP cyclohydrolase IA: folE.
(5) 7,8-Dihydroneopterin 3'-triphosphate <=> Dihydroneopterin phosphate. Reaction R04638. No gene is listed for this step.
(6) Dihydroneopterin phosphate <=> 7,8-Dihydroneopterin. Reaction R04621. No gene is listed for this step.
(7) 7,8-Dihydroneopterin <=> 6-(Hydroxymethyl)-7,8-dihydropterin. 7,8-Dihydroneopterin <=> Glycolaldehyde + 6-(Hydroxymethyl)-7,8-dihydropterin (R03504, EC 4.1.2.25). Catalysed by 7,8-dihydroneopterin aldolase/epimerase/oxygenase: folB (D0S48_11875).
(8) 6-(Hydroxymethyl)-7,8-dihydropterin <=> 6-Hydroxymethyl-7,8-dihydropterin diphosphate. ATP + 6-(Hydroxymethyl)-7,8-dihydropterin <=> AMP + 6-Hydroxymethyl-7,8-dihydropterin diphosphate (R03503, EC 2.7.6.3). Catalysed by 2-amino-4-hydroxy-6-hydroxymethyldihydropteridine diphosphokinase: folK (D0S48_11870).
(9) From the product of step 7: 6-(Hydroxymethyl)-7,8-dihydropterin <=> Dihydropteroate. 6-(Hydroxymethyl)-7,8-dihydropterin + 4-Aminobenzoate <=> Dihydropteroate + H2O (R03066, EC 2.5.1.15). Catalysed by dihydropteroate synthase: folP (D0S48_11880).
(10) From the product of step 8: 6-Hydroxymethyl-7,8-dihydropterin diphosphate <=> Dihydropteroate. 6-Hydroxymethyl-7,8-dihydropterin diphosphate + 4-Aminobenzoate <=> Diphosphate + Dihydropteroate (R03067, EC 2.5.1.15). Catalysed by dihydropteroate synthase: folP.
(11) Dihydropteroate <=> Dihydrofolate. ATP + Dihydropteroate + L-Glutamate <=> ADP + Orthophosphate + Dihydrofolate (R02237, EC 6.3.2.12, 6.3.2.17). Catalysed by dihydrofolate synthase / folylpolyglutamate synthase: D0S48_00200.
(12) Dihydrofolate <=> Tetrahydrofolate. Tetrahydrofolate + NAD+ <=> Dihydrofolate + NADH + H+ (R00936, EC 1.5.1.3). Catalysed by dihydrofolate reductase: D0S48_03050. Alternatively: Tetrahydrofolate + NADP+ <=> Dihydrofolate + NADPH + H+ (R00939, EC 1.5.1.3). Catalysed by dihydrofolate reductase: D0S48_03050.

[Heme biosynthesis, plants and bacteria, glutamate => heme (module M00121, partly present)]
(1) L-Glutamate <=> L-Glutamyl-tRNA(Glu). tRNA(Glu) + L-Glutamate + ATP <=> L-Glutamyl-tRNA(Glu) + Diphosphate + AMP (R05578, EC 6.1.1.24). Catalysed by nondiscriminating glutamyl-tRNA synthetase: D0S48_13030.
(2) L-Glutamyl-tRNA(Glu) <=> (S)-4-Amino-5-oxopentanoate. Reaction R04109 (D0S48_00145), as in step 1 of module M00926.
(3) (S)-4-Amino-5-oxopentanoate <=> 5-Aminolevulinate. Reaction R02272 (hemL, D0S48_17115), as in step 2 of module M00926.
(4) 5-Aminolevulinate <=> Porphobilinogen. Reaction R00036 (D0S48_00165), as in step 3 of module M00926.
(5) Porphobilinogen <=> Hydroxymethylbilane. Reaction R00084 (D0S48_00155), as in step 4 of module M00926.
(6) Hydroxymethylbilane <=> Uroporphyrinogen III. Reaction R03165 (D0S48_00160), as in step 5 of module M00926.
(7) Uroporphyrinogen III <=> Coproporphyrinogen III. Reaction R03197 (D0S48_17565), as in step 6 of module M00926.
(8) Coproporphyrinogen III <=> Protoporphyrinogen IX. Coproporphyrinogen III + 2 S-Adenosyl-L-methionine <=> Protoporphyrinogen IX + 2 CO2 + 2 L-Methionine + 2 5'-Deoxyadenosine (R06895, EC 1.3.98.3). Catalysed by oxygen-independent coproporphyrinogen III oxidase: D0S48_00700.
(9) Protoporphyrinogen IX <=> Protoporphyrin. Protoporphyrinogen IX + 3 Oxygen <=> Protoporphyrin + 3 Hydrogen peroxide (R03222, EC 1.3.3.4). Catalysed by protoporphyrinogen/coproporphyrinogen III oxidase: D0S48_16045.
(10) Protoporphyrin <=> Heme. Protoporphyrin + Fe2+ <=> Heme + 2 H+ (R00310, EC 4.98.1.1). Catalysed by protoporphyrin/coproporphyrin ferrochelatase: hemH.

[Lysine biosynthesis, succinyl-DAP pathway, aspartate => lysine (module M00016, partly present)]
(1) L-Aspartate <=> 4-Phospho-L-aspartate. Reaction R00480 (D0S48_06125, D0S48_16795, D0S48_20215), as in step 1 of module M00525.
(2) 4-Phospho-L-aspartate <=> L-Aspartate 4-semialdehyde. Reaction R02291 (D0S48_05210), as in step 2 of module M00525.
(3) L-Aspartate 4-semialdehyde <=> (2S,4S)-4-Hydroxy-2,3,4,5-tetrahydrodipicolinate. Reaction R10147 (hpaI, D0S48_05205), as in step 3 of module M00525.
(4) (2S,4S)-4-Hydroxy-2,3,4,5-tetrahydrodipicolinate <=> 2,3,4,5-Tetrahydrodipicolinate. Reaction R04198 (D0S48_03580), as in step 4 of module M00525. Alternatively: Reaction R04199 (D0S48_03580), as in step 4 of module M00525.
(5) 2,3,4,5-Tetrahydrodipicolinate <=> N-Succinyl-2-L-amino-6-oxoheptanedioate. Reaction R04365. No gene is listed for this step.
(6) N-Succinyl-2-L-amino-6-oxoheptanedioate <=> N-Succinyl-LL-2,6-diaminoheptanedioate. N-Succinyl-LL-2,6-diaminoheptanedioate + 2-Oxoglutarate <=> N-Succinyl-2-L-amino-6-oxoheptanedioate + L-Glutamate (R04475, EC 2.6.1.17). Catalysed by acetylornithine/N-succinyldiaminopimelate aminotransferase: D0S48_08465.
(7) N-Succinyl-LL-2,6-diaminoheptanedioate <=> LL-2,6-Diaminoheptanedioate. N-Succinyl-LL-2,6-diaminoheptanedioate + H2O <=> Succinate + LL-2,6-Diaminoheptanedioate (R02734, EC 3.5.1.18). Catalysed by succinyl-diaminopimelate desuccinylase: D0S48_16875, pepV (D0S48_19355).
(8) LL-2,6-Diaminoheptanedioate <=> meso-2,6-Diaminoheptanedioate. Reaction R02735 (D0S48_16725), as in step 8 of module M00525.
(9) meso-2,6-Diaminoheptanedioate <=> L-Lysine. Reaction R00451 (lysA), as in step 9 of module M00525.

[Menaquinone biosynthesis, chorismate (+ polyprenyl-PP) => menaquinol (module M00116, partly present)]
(1) Chorismate <=> Isochorismate (R01717, EC 5.4.4.2). Catalysed by menaquinone-specific isochorismate synthase: D0S48_19100.
(2) Isochorismate <=> 2-Succinyl-5-enolpyruvyl-6-hydroxy-3-cyclohexene-1-carboxylate. Isochorismate + 2-Oxoglutarate <=> 2-Succinyl-5-enolpyruvyl-6-hydroxy-3-cyclohexene-1-carboxylate + CO2 (R08165, EC 2.2.1.9). Catalysed by 2-succinyl-5-enolpyruvyl-6-hydroxy-3-cyclohexene-1-carboxylate synthase: D0S48_19105.
(3) 2-Succinyl-5-enolpyruvyl-6-hydroxy-3-cyclohexene-1-carboxylate <=> (1R,6R)-6-Hydroxy-2-succinylcyclohexa-2,4-diene-1-carboxylate. 2-Succinyl-5-enolpyruvyl-6-hydroxy-3-cyclohexene-1-carboxylate <=> (1R,6R)-6-Hydroxy-2-succinylcyclohexa-2,4-diene-1-carboxylate + Pyruvate (R08166, EC 4.2.99.20). Catalysed by 2-succinyl-6-hydroxy-2,4-cyclohexadiene-1-carboxylate synthase: menH (D0S48_19110).
(4) (1R,6R)-6-Hydroxy-2-succinylcyclohexa-2,4-diene-1-carboxylate <=> 2-Succinylbenzoate. 2-Succinylbenzoate + H2O <=> (1R,6R)-6-Hydroxy-2-succinylcyclohexa-2,4-diene-1-carboxylate (R04031, EC 4.2.1.113). Catalysed by o-succinylbenzoate synthase: menC (D0S48_07485).
(5) 2-Succinylbenzoate <=> 2-Succinylbenzoyl-CoA. ATP + 2-Succinylbenzoate + CoA <=> AMP + Diphosphate + 2-Succinylbenzoyl-CoA (R04030, EC 6.2.1.26). Catalysed by o-succinylbenzoate---CoA ligase: menE (D0S48_19120).
(6) 2-Succinylbenzoyl-CoA <=> 1,4-Dihydroxy-2-naphthoyl-CoA. 2-Succinylbenzoyl-CoA <=> 1,4-Dihydroxy-2-naphthoyl-CoA + H2O (R07263, EC 4.1.3.36). Catalysed by naphthoate synthase: D0S48_19115.
(7) 1,4-Dihydroxy-2-naphthoyl-CoA <=> 1,4-Dihydroxy-2-naphthoate. Reaction R07262. No gene is listed for this step.
(8) 1,4-Dihydroxy-2-naphthoate + all-trans-Polyprenyl diphosphate <=> Demethylmenaquinol. all-trans-Polyprenyl diphosphate + 1,4-Dihydroxy-2-naphthoate <=> Demethylmenaquinol + Diphosphate + CO2 (R10757, EC 2.5.1.74). Catalysed by 1,4-dihydroxy-2-naphthoate polyprenyltransferase: D0S48_19095.
(9) Demethylmenaquinol <=> Menaquinol. Demethylmenaquinol + S-Adenosyl-L-methionine <=> Menaquinol + S-Adenosyl-L-homocysteine (R09736, EC 2.1.1.163). Catalysed by demethylmenaquinone methyltransferase / 2-methoxy-6-polyprenyl-1,4-benzoquinol methylase: D0S48_03680.

[Methionine biosynthesis, aspartate => homoserine => methionine (module M00017, partly present)]
(1) L-Aspartate <=> 4-Phospho-L-aspartate. Reaction R00480 (D0S48_06125, D0S48_16795, D0S48_20215), as in step 1 of module M00525.
(2) 4-Phospho-L-aspartate <=> L-Aspartate 4-semialdehyde. Reaction R02291 (D0S48_05210), as in step 2 of module M00525.
(3) L-Aspartate 4-semialdehyde <=> L-Homoserine. Reaction R01773 (D0S48_11300), as in step 3 of module M00018. Alternatively: Reaction R01775 (D0S48_11300), as in step 3 of module M00018.
(4) L-Homoserine <=> O-Succinyl-L-homoserine. Succinyl-CoA + L-Homoserine <=> CoA + O-Succinyl-L-homoserine (R01777, EC 2.3.1.46). Catalysed by homoserine O-succinyltransferase/O-acetyltransferase: D0S48_02825.
(5) O-Succinyl-L-homoserine <=> L-Cystathionine. O-Succinyl-L-homoserine + L-Cysteine <=> L-Cystathionine + Succinate (R03260, EC 2.5.1.48). Catalysed by cystathionine gamma-synthase: D0S48_09820.
(6) From the product of step 3: L-Homoserine <=> O-Phospho-L-homoserine. Reaction R01771 (D0S48_14885), as in step 4 of module M00018.
(7) O-Phospho-L-homoserine <=> L-Cystathionine. Reaction R13363. No gene is listed for this step.
(8) L-Cystathionine <=> L-Homocysteine. L-Cystathionine + H2O <=> L-Homocysteine + Ammonia + Pyruvate (R01286, EC 4.4.1.13). Catalysed by cysteine-S-conjugate beta-lyase: metC (D0S48_09825); cysteine-S-conjugate beta-lyase: D0S48_18910.
(9) L-Homocysteine <=> L-Methionine. Reaction R00946 or R04405. No gene is listed for this step.

[Cobalamin biosynthesis, cobyrinate a,c-diamide => cobalamin (module M00122, partly present)]
(1) Cob(II)yrinate a,c diamide <=> Adenosyl cobyrinate a,c diamide. 2 ATP + 2 Cob(II)yrinate a,c diamide + [Reduced NADPH---hemoprotein reductase] <=> 2 Triphosphate + 2 Adenosyl cobyrinate a,c diamide + [Oxidized NADPH---hemoprotein reductase] (R12184, EC 2.5.1.17). Catalysed by cob(I)alamin adenosyltransferase: D0S48_09135, D0S48_14420.
(2) Adenosyl cobyrinate a,c diamide <=> Adenosyl cobyrinate hexaamide. Reaction R05225. No gene is listed for this step.
(3) Adenosyl cobyrinate hexaamide <=> Adenosyl cobinamide. ATP + Adenosyl cobyrinate hexaamide + (R)-1-Aminopropan-2-ol <=> ADP + Orthophosphate + Adenosyl cobinamide (R07302, EC 6.3.1.10). Catalysed by adenosylcobinamide-phosphate synthase: cobD (D0S48_09165).
(4) Adenosyl cobinamide <=> Adenosyl cobinamide phosphate. Adenosyl cobinamide + ATP <=> Adenosyl cobinamide phosphate + ADP (R05221, EC 2.7.1.156). Catalysed by adenosylcobinamide kinase / adenosylcobinamide-phosphate guanylyltransferase: D0S48_09140, D0S48_09155. Alternatively: Adenosyl cobinamide + GTP <=> Adenosyl cobinamide phosphate + GDP (R06558, EC 2.7.1.156). Catalysed by adenosylcobinamide kinase / adenosylcobinamide-phosphate guanylyltransferase: D0S48_09140, D0S48_09155.
- Alternative to steps 3-4: Adenosyl cobyrinate hexaamide <=> Adenosyl cobinamide phosphate. Adenosyl cobyrinate hexaamide + D-1-Aminopropan-2-ol O-phosphate + ATP <=> Adenosyl cobinamide phosphate + ADP + Orthophosphate (R06529, EC 6.3.1.10). Catalysed by adenosylcobinamide-phosphate synthase: cobD.
(5) Adenosyl cobinamide phosphate <=> Adenosine-GDP-cobinamide. Adenosyl cobinamide phosphate + GTP <=> Adenosine-GDP-cobinamide + Diphosphate (R05222, EC 2.7.7.62). Catalysed by adenosylcobinamide kinase / adenosylcobinamide-phosphate guanylyltransferase: D0S48_09140, D0S48_09155.
(6) New starting compound: Dimethylbenzimidazole <=> N1-(5-Phospho-alpha-D-ribosyl)-5,6-dimethylbenzimidazole. Reaction R04148. No gene is listed for this step.
(7) N1-(5-Phospho-alpha-D-ribosyl)-5,6-dimethylbenzimidazole <=> alpha-Ribazole. N1-(5-Phospho-alpha-D-ribosyl)-5,6-dimethylbenzimidazole + H2O <=> alpha-Ribazole + Orthophosphate (R04594, EC 3.1.3.73). Catalysed by alpha-ribazole phosphatase: D0S48_09145.
(8) Adenosine-GDP-cobinamide + alpha-Ribazole <=> Cobamide coenzyme. Cobamide coenzyme + GMP <=> Adenosine-GDP-cobinamide + alpha-Ribazole (R05223, EC 2.7.8.26). Catalysed by adenosylcobinamide-GDP ribazoletransferase: cobS (D0S48_09150).

[C5 isoprenoid biosynthesis, non-mevalonate pathway (module M00096, partly present)]
(1) D-Glyceraldehyde 3-phosphate + Pyruvate <=> 1-Deoxy-D-xylulose 5-phosphate. Pyruvate + D-Glyceraldehyde 3-phosphate <=> 1-Deoxy-D-xylulose 5-phosphate + CO2 (R05636, EC 2.2.1.7). Catalysed by 1-deoxy-D-xylulose-5-phosphate synthase: D0S48_01190.
(2) 1-Deoxy-D-xylulose 5-phosphate <=> 2-C-Methyl-D-erythritol 4-phosphate. 2-C-Methyl-D-erythritol 4-phosphate + NADP+ <=> 1-Deoxy-D-xylulose 5-phosphate + NADPH + H+ (R05688, EC 1.1.1.267). Catalysed by 1-deoxy-D-xylulose-5-phosphate reductoisomerase: D0S48_05300.
(3) 2-C-Methyl-D-erythritol 4-phosphate <=> 4-(Cytidine 5'-diphospho)-2-C-methyl-D-erythritol. 2-C-Methyl-D-erythritol 4-phosphate + CTP <=> 4-(Cytidine 5'-diphospho)-2-C-methyl-D-erythritol + Diphosphate (R05633, EC 2.7.7.60). Catalysed by 2-C-methyl-D-erythritol 4-phosphate cytidylyltransferase: D0S48_13020.
(4) 4-(Cytidine 5'-diphospho)-2-C-methyl-D-erythritol <=> 2-Phospho-4-(cytidine 5'-diphospho)-2-C-methyl-D-erythritol. 4-(Cytidine 5'-diphospho)-2-C-methyl-D-erythritol + ATP <=> 2-Phospho-4-(cytidine 5'-diphospho)-2-C-methyl-D-erythritol + ADP (R05634, EC 2.7.1.148). Catalysed by 4-diphosphocytidyl-2-C-methyl-D-erythritol kinase: D0S48_12050.
(5) 2-Phospho-4-(cytidine 5'-diphospho)-2-C-methyl-D-erythritol <=> 2-C-Methyl-D-erythritol 2,4-cyclodiphosphate. 2-Phospho-4-(cytidine 5'-diphospho)-2-C-methyl-D-erythritol <=> 2-C-Methyl-D-erythritol 2,4-cyclodiphosphate + CMP (R05637, EC 4.6.1.12). Catalysed by 2-C-methyl-D-erythritol 2,4-cyclodiphosphate synthase: D0S48_13025.
(6) 2-C-Methyl-D-erythritol 2,4-cyclodiphosphate <=> 1-Hydroxy-2-methyl-2-butenyl 4-diphosphate. 2-C-Methyl-D-erythritol 2,4-cyclodiphosphate + 2 Reduced ferredoxin <=> 1-Hydroxy-2-methyl-2-butenyl 4-diphosphate + H2O + 2 Oxidized ferredoxin (R08689, EC 1.17.7.1). Catalysed by (E)-4-hydroxy-3-methylbut-2-enyl-diphosphate synthase: D0S48_00905. Alternatively: 1-Hydroxy-2-methyl-2-butenyl 4-diphosphate + H2O + Oxidized flavodoxin <=> 2-C-Methyl-D-erythritol 2,4-cyclodiphosphate + Reduced flavodoxin (R10859, EC 1.17.7.3). Catalysed by (E)-4-hydroxy-3-methylbut-2-enyl-diphosphate synthase: D0S48_00905.
(7) 1-Hydroxy-2-methyl-2-butenyl 4-diphosphate <=> Isopentenyl diphosphate. 1-Hydroxy-2-methyl-2-butenyl 4-diphosphate + 2 Reduced ferredoxin + 2 H+ <=> Isopentenyl diphosphate + 2 Oxidized ferredoxin + H2O (R05884, EC 1.17.7.4). Catalysed by 4-hydroxy-3-methylbut-2-en-1-yl diphosphate reductase: D0S48_00855.
(8) Isopentenyl diphosphate <=> Dimethylallyl diphosphate. Reaction R01123. No gene is listed for this step.

[Pimeloyl-ACP biosynthesis, BioC-BioH pathway, malonyl-ACP => pimeloyl-ACP (module M00572, partly present)]
(1) Malonyl-[acyl-carrier protein] <=> Malonyl-[acp] methyl ester. Reaction R09543. No gene is listed for this step.
(2) Malonyl-[acp] methyl ester <=> 3-Ketoglutaryl-[acp] methyl ester. Malonyl-[acp] methyl ester + Malonyl-[acyl-carrier protein] <=> 3-Ketoglutaryl-[acp] methyl ester + CO2 + Acyl-carrier protein (R10115, EC 2.3.1.179). Catalysed by 3-oxoacyl-[acyl-carrier-protein] synthase II: fabF.
(3) 3-Ketoglutaryl-[acp] methyl ester <=> 3-Hydroxyglutaryl-[acp] methyl ester. 3-Ketoglutaryl-[acp] methyl ester + NADPH + H+ <=> 3-Hydroxyglutaryl-[acp] methyl ester + NADP+ (R10116, EC 1.1.1.100). Catalysed by 3-oxoacyl-[acyl-carrier protein] reductase: fabG, D0S48_05155, D0S48_07030, D0S48_07770, D0S48_12605.
(4) 3-Hydroxyglutaryl-[acp] methyl ester <=> Enoylglutaryl-[acp] methyl ester. 3-Hydroxyglutaryl-[acp] methyl ester <=> Enoylglutaryl-[acp] methyl ester + H2O (R10117, EC 4.2.1.59). Catalysed by 3-hydroxyacyl-[acyl-carrier-protein] dehydratase: fabZ.
(5) Enoylglutaryl-[acp] methyl ester <=> Glutaryl-[acp] methyl ester. Enoylglutaryl-[acp] methyl ester + NADPH + H+ <=> Glutaryl-[acp] methyl ester + NADP+ (R10118, EC 1.3.1.10). Catalysed by enoyl-[acyl-carrier protein] reductase I: fabI.
(6) Glutaryl-[acp] methyl ester <=> 3-Ketopimeloyl-[acp] methyl ester. Glutaryl-[acp] methyl ester + Malonyl-[acyl-carrier protein] <=> 3-Ketopimeloyl-[acp] methyl ester + CO2 + Acyl-carrier protein (R10119, EC 2.3.1.179). Catalysed by 3-oxoacyl-[acyl-carrier-protein] synthase II: fabF.
(7) 3-Ketopimeloyl-[acp] methyl ester <=> 3-Hydroxypimeloyl-[acp] methyl ester. 3-Ketopimeloyl-[acp] methyl ester + NADPH + H+ <=> 3-Hydroxypimeloyl-[acp] methyl ester + NADP+ (R10120, EC 1.1.1.100). Catalysed by 3-oxoacyl-[acyl-carrier protein] reductase: fabG, D0S48_05155, D0S48_07030, D0S48_07770, D0S48_12605.
(8) 3-Hydroxypimeloyl-[acp] methyl ester <=> Enoylpimeloyl-[acp] methyl ester. 3-Hydroxypimeloyl-[acp] methyl ester <=> Enoylpimeloyl-[acp] methyl ester + H2O (R10121, EC 4.2.1.59). Catalysed by 3-hydroxyacyl-[acyl-carrier-protein] dehydratase: fabZ.
(9) Enoylpimeloyl-[acp] methyl ester <=> Pimeloyl-[acyl-carrier protein] methyl ester. Enoylpimeloyl-[acp] methyl ester + NADPH + H+ <=> Pimeloyl-[acyl-carrier protein] methyl ester + NADP+ (R10122, EC 1.3.1.10). Catalysed by enoyl-[acyl-carrier protein] reductase I: fabI.
(10) Pimeloyl-[acyl-carrier protein] methyl ester <=> Pimeloyl-[acyl-carrier protein]. Reaction R09725. No gene is listed for this step.

[Leucine degradation, leucine => acetoacetate + acetyl-CoA (module M00036, partly present)]
(1) L-Leucine <=> 4-Methyl-2-oxopentanoate. L-Leucine + 2-Oxoglutarate <=> 4-Methyl-2-oxopentanoate + L-Glutamate (R01090, EC 2.6.1.42). Catalysed by branched-chain amino acid aminotransferase: D0S48_07530.
(2) 4-Methyl-2-oxopentanoate + Enzyme N6-(lipoyl)lysine => [Dihydrolipoyllysine-residue (2-methylpropanoyl)transferase] S-(3-methylbutanoyl)dihydrolipoyllysine. 4-Methyl-2-oxopentanoate + Thiamin diphosphate <=> 3-Methyl-1-hydroxybutyl-ThPP + CO2 (R07601, EC 1.2.4.4). Catalysed by 2-oxoisovalerate dehydrogenase E1 component subunit alpha: D0S48_01250, pdhA (D0S48_01855); 2-oxoisovalerate dehydrogenase E1 component subunit beta: D0S48_01255, D0S48_01860. Then: 3-Methyl-1-hydroxybutyl-ThPP + Enzyme N6-(lipoyl)lysine <=> [Dihydrolipoyllysine-residue (2-methylpropanoyl)transferase] S-(3-methylbutanoyl)dihydrolipoyllysine + Thiamin diphosphate (R07602, EC 1.2.4.4). Catalysed by 2-oxoisovalerate dehydrogenase E1 component subunit alpha: D0S48_01250, pdhA; 2-oxoisovalerate dehydrogenase E1 component subunit beta: D0S48_01255, D0S48_01860.
(3) [Dihydrolipoyllysine-residue (2-methylpropanoyl)transferase] S-(3-methylbutanoyl)dihydrolipoyllysine <=> 3-Methylbutanoyl-CoA + Enzyme N6-(dihydrolipoyl)lysine. 3-Methylbutanoyl-CoA + Enzyme N6-(dihydrolipoyl)lysine <=> CoA + [Dihydrolipoyllysine-residue (2-methylpropanoyl)transferase] S-(3-methylbutanoyl)dihydrolipoyllysine (R04097, EC 2.3.1.168). Catalysed by 2-oxoisovalerate dehydrogenase E2 component (dihydrolipoyl transacylase): D0S48_01260, D0S48_01865.
(4) Enzyme N6-(dihydrolipoyl)lysine <=> Enzyme N6-(lipoyl)lysine. Reaction R07618 (lpdA, D0S48_01870), as in step 3 of module M00011.
(5) From the product of step 3: 3-Methylbutanoyl-CoA <=> 3-Methylcrotonyl-CoA. 3-Methylbutanoyl-CoA + FAD <=> 3-Methylcrotonyl-CoA + FADH2 (R04095, EC 1.3.8.7). Catalysed by acyl-CoA dehydrogenase: D0S48_07660.
(6) 3-Methylcrotonyl-CoA <=> 3-Methylglutaconyl-CoA. Reaction R04138. No gene is listed for this step.
(7) 3-Methylglutaconyl-CoA <=> (S)-3-Hydroxy-3-methylglutaryl-CoA. Reaction R02085. No gene is listed for this step.
(8) (S)-3-Hydroxy-3-methylglutaryl-CoA <=> Acetoacetate. (S)-3-Hydroxy-3-methylglutaryl-CoA <=> Acetyl-CoA + Acetoacetate (R01360, EC 4.1.3.4). Catalysed by hydroxymethylglutaryl-CoA lyase: D0S48_04015.

[Methylcitrate cycle (module M00982, partly present)]
(1) Oxaloacetate + Propanoyl-CoA <=> 2-Methylcitrate. 2-Methylcitrate + CoA <=> Propanoyl-CoA + Oxaloacetate + H2O (R00931, EC 2.3.3.5). Catalysed by 2-methylcitrate synthase: D0S48_19865.
(2) 2-Methylcitrate <=> 2-Methyl-trans-aconitate. Reaction R11263. No gene is listed for this step.
(3) 2-Methyl-trans-aconitate <=> (Z)-But-2-ene-1,2,3-tricarboxylate. Reaction R11264. No gene is listed for this step.
(4) (Z)-But-2-ene-1,2,3-tricarboxylate <=> (2S,3R)-3-Hydroxybutane-1,2,3-tricarboxylate. (2S,3R)-3-Hydroxybutane-1,2,3-tricarboxylate <=> (Z)-But-2-ene-1,2,3-tricarboxylate + H2O (R04425, EC 4.2.1.99). Catalysed by aconitate hydratase A / 2-methylisocitrate dehydratase: acnA.
(5) (2S,3R)-3-Hydroxybutane-1,2,3-tricarboxylate <=> Succinate. (2S,3R)-3-Hydroxybutane-1,2,3-tricarboxylate <=> Pyruvate + Succinate (R00409, EC 4.1.3.30). Catalysed by isocitrate/methylisocitrate lyase: D0S48_11255.
(6) Succinate <=> Fumarate. Reaction R02164 (D0S48_20230, D0S48_20235), as in step 5 of module M00011.
(7) Fumarate <=> (S)-Malate. Reaction R01082 (D0S48_16965, fumC), as in step 6 of module M00011.
(8) (S)-Malate <=> Oxaloacetate. Reaction R00342 (mdh), as in step 7 of module M00011. Alternatively: Reaction R00361 (D0S48_12590), as in step 7 of module M00011.

[De novo pyrimidine biosynthesis, glutamine (+ PRPP) => UMP (module M00051, partly present)]
(1) L-Glutamine <=> Carbamoyl phosphate. 2 ATP + L-Glutamine + HCO3- + H2O <=> 2 ADP + Orthophosphate + L-Glutamate + Carbamoyl phosphate (R00575, EC 6.3.5.5). Catalysed by carbamoyl-phosphate synthase large subunit: D0S48_05850; carbamoyl-phosphate synthase small subunit: D0S48_05855.
(2) Carbamoyl phosphate <=> N-Carbamoyl-L-aspartate. Carbamoyl phosphate + L-Aspartate <=> Orthophosphate + N-Carbamoyl-L-aspartate (R01397, EC 2.1.3.2). Catalysed by aspartate carbamoyltransferase catalytic subunit: D0S48_05865.
(3) N-Carbamoyl-L-aspartate <=> (S)-Dihydroorotate. (S)-Dihydroorotate + H2O <=> N-Carbamoyl-L-aspartate (R01993, EC 3.5.2.3). Catalysed by dihydroorotase: D0S48_05860.
(4) (S)-Dihydroorotate <=> Orotate. (S)-Dihydroorotate + NAD+ <=> Orotate + H+ + NADH (R01869, EC 1.3.1.14). Catalysed by dihydroorotate dehydrogenase electron transfer subunit: D0S48_05845; dihydroorotate dehydrogenase (NAD+) catalytic subunit: D0S48_05840.
(5) Orotate + 5-Phospho-alpha-D-ribose 1-diphosphate <=> Orotidine 5'-phosphate. Orotidine 5'-phosphate + Diphosphate <=> Orotate + 5-Phospho-alpha-D-ribose 1-diphosphate (R01870, EC 2.4.2.10). Catalysed by orotate phosphoribosyltransferase: D0S48_05830.
(6) Orotidine 5'-phosphate <=> UMP. Orotidine 5'-phosphate <=> UMP + CO2 (R00965, EC 4.1.1.23). Catalysed by orotidine-5'-phosphate decarboxylase: D0S48_05835.

[Tryptophan biosynthesis, chorismate => tryptophan (module M00023, partly present)]
(1) Chorismate <=> Anthranilate. Chorismate + Ammonia <=> Anthranilate + Pyruvate + H2O (R00985, EC 4.1.3.27). Catalysed by anthranilate synthase component I: D0S48_19330; anthranilate synthase component II: D0S48_19325. Alternatively: Chorismate + L-Glutamine <=> Anthranilate + Pyruvate + L-Glutamate (R00986, EC 4.1.3.27). Catalysed by anthranilate synthase component I: D0S48_19330; anthranilate synthase component II: D0S48_19325.
(2) Anthranilate <=> N-(5-Phospho-D-ribosyl)anthranilate. N-(5-Phospho-D-ribosyl)anthranilate + Diphosphate <=> Anthranilate + 5-Phospho-alpha-D-ribose 1-diphosphate (R01073, EC 2.4.2.18). Catalysed by anthranilate phosphoribosyltransferase: trpD (D0S48_02160).
(3) N-(5-Phospho-D-ribosyl)anthranilate <=> 1-(2-Carboxyphenylamino)-1-deoxy-D-ribulose 5-phosphate (R03509, EC 5.3.1.24). Catalysed by phosphoribosylanthranilate isomerase: D0S48_02170.
(4) 1-(2-Carboxyphenylamino)-1-deoxy-D-ribulose 5-phosphate <=> Indoleglycerol phosphate. Reaction R03508. No gene is listed for this step.
(5) Indoleglycerol phosphate <=> L-Tryptophan. L-Serine + Indoleglycerol phosphate <=> L-Tryptophan + D-Glyceraldehyde 3-phosphate + H2O (R02722, EC 4.2.1.20). Catalysed by tryptophan synthase alpha chain: D0S48_02180; tryptophan synthase beta chain: trpB (D0S48_02175).

[Pyrimidine deoxyribonucleotide biosynthesis, UDP => dTTP (module M00938, partly present)]
(1) UDP <=> dUDP. Reaction R02018 (D0S48_01110, D0S48_11125, D0S48_11115), as in step 7 of module M00053.
(2) dUDP <=> dUTP. Reaction R02331 (D0S48_03670), as in step 8 of module M00053.
(3) dUTP <=> dUMP. Reaction R02100. No gene is listed for this step.
(4) dUMP <=> dTMP. dUMP + 5,10-Methylenetetrahydrofolate <=> Dihydrofolate + dTMP (R02101, EC 2.1.1.45). Catalysed by thymidylate synthase: D0S48_03055.
(5) dTMP <=> dTDP. ATP + dTMP <=> ADP + dTDP (R02094, EC 2.7.4.9). Catalysed by dTMP kinase: D0S48_12150.
(6) dTDP <=> dTTP. ATP + dTDP <=> ADP + dTTP (R02093, EC 2.7.4.6). Catalysed by nucleoside-diphosphate kinase: D0S48_03670.

[NAD biosynthesis, tryptophan => quinolinate => NAD (module M00912, partly present)]
(1) L-Tryptophan <=> L-Formylkynurenine. L-Tryptophan + Oxygen <=> L-Formylkynurenine (R00678, EC 1.13.11.11). Catalysed by tryptophan 2,3-dioxygenase: kynA (D0S48_16030).
(2) L-Formylkynurenine <=> L-Kynurenine. L-Formylkynurenine + H2O <=> Formate + L-Kynurenine (R01959, EC 3.5.1.9). Catalysed by arylformamidase: D0S48_09620, kynB (D0S48_16035).
(3) L-Kynurenine <=> 3-Hydroxy-L-kynurenine. Reaction R01960. No gene is listed for this step.
(4) 3-Hydroxy-L-kynurenine <=> 3-Hydroxyanthranilate. 3-Hydroxy-L-kynurenine + H2O <=> 3-Hydroxyanthranilate + L-Alanine (R02668, EC 3.7.1.3). Catalysed by kynureninase: kynU (D0S48_16025).
(5) 3-Hydroxyanthranilate <=> 2-Amino-3-carboxymuconate semialdehyde. Reaction R02665. No gene is listed for this step.
(6) 2-Amino-3-carboxymuconate semialdehyde <=> Quinolinate. Quinolinate + H2O <=> 2-Amino-3-carboxymuconate semialdehyde (R04293). Non-enzymatic.
(7) Quinolinate <=> Nicotinate D-ribonucleotide. Reaction R03348. No gene is listed for this step.
(8) Nicotinate D-ribonucleotide <=> Deamino-NAD+. ATP + Nicotinate D-ribonucleotide <=> Diphosphate + Deamino-NAD+ (R03005, EC 2.7.7.1, 2.7.7.18). Catalysed by nicotinate-nucleotide adenylyltransferase: D0S48_00610, nadD (D0S48_04855); HTH-type transcriptional regulator, transcriptional repressor of NAD biosynthesis genes: nadR (D0S48_17620).
(9) Deamino-NAD+ <=> NAD+. ATP + Deamino-NAD+ + Ammonia <=> AMP + Diphosphate + NAD+ (R00189, EC 6.3.1.5). Catalysed by NAD+ synthase: D0S48_16135.

[Homoprotocatechuate degradation, homoprotocatechuate => 2-oxohept-3-enedioate (module M00533, partly present)]
(1) 3,4-Dihydroxyphenylacetate <=> 2-Hydroxy-5-carboxymethylmuconate semialdehyde. Reaction R03303. No gene is listed for this step.
(2) 2-Hydroxy-5-carboxymethylmuconate semialdehyde <=> 5-Carboxymethyl-2-hydroxymuconate. 2-Hydroxy-5-carboxymethylmuconate semialdehyde + NAD+ + H2O <=> 5-Carboxymethyl-2-hydroxymuconate + NADH + H+ (R04418, EC 1.2.1.60). Catalysed by 5-carboxymethyl-2-hydroxymuconic-semialdehyde dehydrogenase: hpaE (D0S48_01920).
(3) 5-Carboxymethyl-2-hydroxymuconate <=> 5-Carboxy-2-oxohept-3-enedioate (R04379, EC 5.3.3.10). Catalysed by 5-carboxymethyl-2-hydroxymuconate isomerase: D0S48_01900.
(4) 5-Carboxy-2-oxohept-3-enedioate <=> 2-Hydroxyhepta-2,4-dienedioate. 5-Carboxy-2-oxohept-3-enedioate <=> 2-Hydroxyhepta-2,4-dienedioate + CO2 (R04380, EC 4.1.1.68). Catalysed by 5-oxopent-3-ene-1,2,5-tricarboxylate decarboxylase / 2-hydroxyhepta-2,4-diene-1,7-dioate isomerase: D0S48_01890, D0S48_01895.
(5) 2-Hydroxyhepta-2,4-dienedioate <=> 2-Oxohept-3-enedioate. 2-Oxohept-3-enedioate <=> 2-Hydroxyhepta-2,4-dienedioate (R04134, EC 5.3.3.-). Catalysed by 5-oxopent-3-ene-1,2,5-tricarboxylate decarboxylase / 2-hydroxyhepta-2,4-diene-1,7-dioate isomerase: D0S48_01890, D0S48_01895.

[Fatty acid biosynthesis, initiation (module M00082, partly present)]
(1) Acetyl-CoA <=> Malonyl-CoA. ATP + Acetyl-CoA + HCO3- <=> ADP + Orthophosphate + Malonyl-CoA (R00742, EC 6.4.1.2). Catalysed by acetyl-CoA carboxylase, biotin carboxylase subunit: accC (D0S48_01155), D0S48_06035; acetyl-CoA carboxylase carboxyl transferase subunit alpha: accA (D0S48_19840).
(2) Malonyl-CoA <=> Malonyl-[acyl-carrier protein]. Malonyl-CoA + Acyl-carrier protein <=> CoA + Malonyl-[acyl-carrier protein] (R01626, EC 2.3.1.39). Catalysed by [acyl-carrier-protein] S-malonyltransferase: fabD (D0S48_05640).
(3) From the substrate of step 1: Acetyl-CoA <=> Acetyl-[acyl-carrier protein]. Reaction R01624. No gene is listed for this step.
(4) Acetyl-[acyl-carrier protein] + Malonyl-[acyl-carrier protein] <=> Acetoacetyl-[acp]. Reaction R04355 (fabF), as in step 1 of module M00083.
- Alternative to steps 3-4: Acetyl-CoA + Malonyl-[acyl-carrier protein] <=> Acetoacetyl-[acp]. Acetyl-CoA + Malonyl-[acyl-carrier protein] <=> Acetoacetyl-[acp] + CoA + CO2 (R10707, EC 2.3.1.180). Catalysed by 3-oxoacyl-[acyl-carrier-protein] synthase III: D0S48_02455, D0S48_06830.

[Phenylalanine biosynthesis, chorismate => phenylpyruvate => phenylalanine (module M00024, partly present)]
(1) Chorismate <=> Prephenate (R01715, EC 5.4.99.5). Catalysed by chorismate mutase: aroH (D0S48_03650); chorismate mutase: D0S48_00350; 3-deoxy-7-phosphoheptulonate synthase / chorismate mutase: aroF.
(2) Prephenate <=> Phenylpyruvate. Prephenate <=> Phenylpyruvate + H2O + CO2 (R01373, EC 4.2.1.51). Catalysed by prephenate dehydratase: D0S48_00355.
(3) Phenylpyruvate <=> L-Phenylalanine. L-Phenylalanine + 2-Oxoglutarate <=> Phenylpyruvate + L-Glutamate (R00694, EC 2.6.1.9). Catalysed by histidinol-phosphate aminotransferase: D0S48_03645.

[Tyrosine biosynthesis, chorismate => HPP => tyrosine (module M00025, partly present)]
(1) Chorismate <=> Prephenate. Reaction R01715 (aroH, D0S48_00350, aroF), as in step 1 of module M00024.
(2) Prephenate <=> 3-(4-Hydroxyphenyl)pyruvate. Prephenate + NAD+ <=> 3-(4-Hydroxyphenyl)pyruvate + CO2 + NADH + H+ (R01728, EC 1.3.1.12). Catalysed by prephenate dehydrogenase: D0S48_03640.
(3) 3-(4-Hydroxyphenyl)pyruvate <=> L-Tyrosine. L-Tyrosine + 2-Oxoglutarate <=> 3-(4-Hydroxyphenyl)pyruvate + L-Glutamate (R00734, EC 2.6.1.9). Catalysed by histidinol-phosphate aminotransferase: D0S48_03645.

[C10-C20 isoprenoid biosynthesis, bacteria (module M00364, partly present)]
(1) Dimethylallyl diphosphate + Isopentenyl diphosphate <=> Geranyl diphosphate. Dimethylallyl diphosphate + Isopentenyl diphosphate <=> Diphosphate + Geranyl diphosphate (R01658, EC 2.5.1.1). Catalysed by geranylgeranyl diphosphate synthase, type II: D0S48_01185.
(2) Geranyl diphosphate + Isopentenyl diphosphate <=> trans,trans-Farnesyl diphosphate. Geranyl diphosphate + Isopentenyl diphosphate <=> Diphosphate + trans,trans-Farnesyl diphosphate (R02003, EC 2.5.1.10). Catalysed by geranylgeranyl diphosphate synthase, type II: D0S48_01185.
